peptidoglycan maturation (meso-diaminopimelate containing) in an organism or community that the file does not name
Subsystem of BL7 (wtscott31/megasphaera-mjr8396c-gem), a genome-scale metabolic model of an organism or community that the file does not name. It holds 5 reactions and 3 genes.

1. murein D,D-carboxypeptidase (murein5p5p) (periplasm) (rxn08892_c0), EC 3.4.16.4
   H2O + two linked disacharide pentapeptide murein units (uncrosslinked, middle of chain) <-> D-Alanine + two linked disacharide pentapeptide and tetrapeptide murein units (uncrosslinked, middle of chain)  (cytosol)
   Genes: APHX01000018_1_14 or APHX01000022_1_5 or APHX01000039_1_13

2. murein D,D-carboxypeptidase (murein5px4p) (periplasm) (rxn08890_c0), EC 3.4.16.4
   D-Alanine + two disacharide linked murein units, tetrapeptide corsslinked tetrapeptide (A2pm->D-ala) (middle of chain) -> H2O + two disacharide linked murein units, pentapeptide crosslinked tetrapeptide (A2pm->D-ala) (middle of chain)  (cytosol)
   Genes: APHX01000018_1_14 or APHX01000022_1_5 or APHX01000039_1_13

3. murein D,D-carboxypeptidase (murein5px4px4p) (periplasm) (rxn08891_c0), EC 3.4.16.4
   D-Alanine + three disacharide linked murein units (tetrapeptide crosslinked tetrapeptide (A2pm->D-ala) & tetrapeptide corsslinked tetrapeptide (A2pm->D-ala)) (middle of chain) -> H2O + three disacharide linked murein units (pentapeptide crosslinked tetrapeptide (A2pm->D-ala) tetrapeptide corsslinked tetrapeptide (A2pm->D-ala)) (middle of chain)  (cytosol)
   Genes: APHX01000018_1_14 or APHX01000022_1_5 or APHX01000039_1_13

4. murein D,D-carboxypeptidase (murein5p4p) (periplasm) (rxn08893_c0), EC 3.4.16.4
   H2O + two linked disacharide pentapeptide and tetrapeptide murein units (uncrosslinked, middle of chain) <-> D-Alanine + two linked disacharide tetrapeptide murein units (uncrosslinked, middle of chain)  (cytosol)
   Genes: APHX01000018_1_14 or APHX01000022_1_5 or APHX01000039_1_13

5. murein D,D-carboxypeptidase (murein5p3p) (periplasm) (rxn08894_c0), EC 3.4.16.4
   H2O + two linked disacharide pentapeptide and tripeptide murein units (uncrosslinked, middle of chain) <-> D-Alanine + two linked disacharide tetrapeptide and tripeptide murein units (uncrosslinked, middle of chain)  (cytosol)
   Genes: APHX01000018_1_14 or APHX01000022_1_5 or APHX01000039_1_13